One subsystem of cleanWorkspace (franciscozorrilla/Chalmers-iGEM2018), a genome-scale metabolic model of an organism or community that the file does not name: 73 reactions.

1. HMR_0486, EC 2.3.1.15
   lauroyl-CoA + sn-glycerol-3-phosphate -> 1-acylglycerol-3P-laur + CoA  (system)

2. HMR_0487, EC 2.3.1.15
   sn-glycerol-3-phosphate + tridecanoyl-CoA -> 1-acylglycerol-3P-tridec + CoA  (system)

3. HMR_0488, EC 2.3.1.15
   myristoyl-CoA + sn-glycerol-3-phosphate -> 1-acylglycerol-3P-myrist + CoA  (system)

4. HMR_0489, EC 2.3.1.15
   (9E)-tetradecenoyl-CoA + sn-glycerol-3-phosphate -> 1-acylglycerol-3P-9-tetrade + CoA  (system)

5. HMR_0490, EC 2.3.1.15
   (7Z)-tetradecenoyl-CoA + sn-glycerol-3-phosphate -> 1-acylglycerol-3P-7-tetrade + CoA  (system)

6. HMR_0491, EC 2.3.1.15
   5-tetradecenoyl-CoA + sn-glycerol-3-phosphate -> 1-acylglycerol-3P-5-tetrade + CoA  (system)

7. HMR_0492, EC 2.3.1.15
   pentadecanoyl-CoA + sn-glycerol-3-phosphate -> 1-acylglycerol-3P-pentade + CoA  (system)

8. HMR_0493, EC 2.3.1.15
   palmitoyl-CoA + sn-glycerol-3-phosphate -> 1-acylglycerol-3P-palm + CoA  (system)

9. HMR_0494, EC 2.3.1.15
   palmitoleoyl-CoA + sn-glycerol-3-phosphate -> 1-acylglycerol-3P-palmn + CoA  (system)

10. HMR_0495, EC 2.3.1.15
   7-hexadecenoyl-CoA + sn-glycerol-3-phosphate -> 1-acylglycerol-3P-7-hexade + CoA  (system)

11. HMR_0496, EC 2.3.1.15
   heptadecanoyl-CoA + sn-glycerol-3-phosphate -> 1-acylglycerol-3P-heptade + CoA  (system)

12. HMR_0497, EC 2.3.1.15
   (10Z)-heptadecenoyl-CoA + sn-glycerol-3-phosphate -> 1-acylglycerol-3P-10-heptade + CoA  (system)

13. HMR_0498, EC 2.3.1.15
   9-heptadecenoyl-CoA + sn-glycerol-3-phosphate -> 1-acylglycerol-3P-9-heptade + CoA  (system)

14. HMR_0499, EC 2.3.1.15
   sn-glycerol-3-phosphate + stearoyl-CoA -> 1-acylglycerol-3P-stea + CoA  (system)

15. HMR_0500, EC 2.3.1.15
   (13Z)-octadecenoyl-CoA + sn-glycerol-3-phosphate -> 1-acylglycerol-3P-13-octade + CoA  (system)

16. HMR_0501, EC 2.3.1.15
   cis-vaccenoyl-CoA + sn-glycerol-3-phosphate -> 1-acylglycerol-3P-cis-vac + CoA  (system)

17. HMR_0502, EC 2.3.1.15
   oleoyl-CoA + sn-glycerol-3-phosphate -> 1-acylglycerol-3P-ol + CoA  (system)

18. HMR_0503, EC 2.3.1.15
   (9E)-octadecenoyl-CoA + sn-glycerol-3-phosphate -> 1-acylglycerol-3P-9-octade + CoA  (system)

19. HMR_0504, EC 2.3.1.15
   (7Z)-octadecenoyl-CoA + sn-glycerol-3-phosphate -> 1-acylglycerol-3P-7-octade + CoA  (system)

20. HMR_0505, EC 2.3.1.15
   (6Z,9Z)-octadecadienoyl-CoA + sn-glycerol-3-phosphate -> 1-acylglycerol-3P-6,9-octa + CoA  (system)

21. HMR_0506, EC 2.3.1.15
   nonadecanoyl-CoA + sn-glycerol-3-phosphate -> 1-acylglycerol-3P-nanode + CoA  (system)

22. HMR_0507, EC 2.3.1.15
   eicosanoyl-CoA + sn-glycerol-3-phosphate -> 1-acylglycerol-3P-eico + CoA  (system)

23. HMR_0508, EC 2.3.1.15
   (13Z)-eicosenoyl-CoA + sn-glycerol-3-phosphate -> 1-acylglycerol-3P-13-eicose + CoA  (system)

24. HMR_0509, EC 2.3.1.15
   (11Z)-eicosenoyl-CoA + sn-glycerol-3-phosphate -> 1-acylglycerol-3P-11-eico + CoA  (system)

25. HMR_0510, EC 2.3.1.15
   9-eicosenoyl-CoA + sn-glycerol-3-phosphate -> 1-acylglycerol-3P-9-eicose + CoA  (system)

26. HMR_0511, EC 2.3.1.15
   (8Z,11Z)-eicosadienoyl-CoA + sn-glycerol-3-phosphate -> 1-acylglycerol-3P-8,11-eico + CoA  (system)

27. HMR_0512, EC 2.3.1.15
   (5Z,8Z,11Z)-eicosatrienoyl-CoA + sn-glycerol-3-phosphate -> 1-acylglycerol-3P-5,8,11-eico + CoA  (system)

28. HMR_0513, EC 2.3.1.15
   heneicosanoyl-CoA + sn-glycerol-3-phosphate -> 1-acylglycerol-3P-heneico + CoA  (system)

29. HMR_0514, EC 2.3.1.15
   docosanoyl-CoA + sn-glycerol-3-phosphate -> 1-acylglycerol-3P-docosa + CoA  (system)

30. HMR_0515, EC 2.3.1.15
   (13Z)-docosenoyl-CoA + sn-glycerol-3-phosphate -> 1-acylglycerol-3P-13-docose + CoA  (system)

31. HMR_0516, EC 2.3.1.15
   (11Z)-docosenoyl-CoA + sn-glycerol-3-phosphate -> 1-acylglycerol-3P-11-docose + CoA  (system)

32. HMR_0517, EC 2.3.1.15
   sn-glycerol-3-phosphate + tricosanoyl-CoA -> 1-acylglycerol-3P-trico + CoA  (system)

33. HMR_0518, EC 2.3.1.15
   sn-glycerol-3-phosphate + tetracosanoyl-CoA -> 1-acylglycerol-3P-tetraco + CoA  (system)

34. HMR_0519, EC 2.3.1.15
   (15Z)-tetracosenoyl-CoA + sn-glycerol-3-phosphate -> 1-acylglycerol-3P-15-tetra + CoA  (system)

35. HMR_0520, EC 2.3.1.15
   hexacosanoyl-CoA + sn-glycerol-3-phosphate -> 1-acylglycerol-3P-hexacosa + CoA  (system)

36. HMR_0521, EC 2.3.1.15
   hexacosenoyl-CoA + sn-glycerol-3-phosphate -> 1-acylglycerol-3P-hexecose + CoA  (system)

37. HMR_0522, EC 2.3.1.15
   linolenoyl-CoA + sn-glycerol-3-phosphate -> 1-acylglycerol-3P-linolen + CoA  (system)

38. HMR_0523, EC 2.3.1.15
   (6Z,9Z,12Z,15Z)-octadecatetraenoyl-CoA + sn-glycerol-3-phosphate -> 1-acylglycerol-3P-6,9,12,15-octa + CoA  (system)

39. HMR_0524, EC 2.3.1.15
   (8Z,11Z,14Z,17Z)-eicosatetraenoyl-CoA + sn-glycerol-3-phosphate -> 1-acylglycerol-3P-8,11,14,17-eico + CoA  (system)

40. HMR_0525, EC 2.3.1.15
   (5Z,8Z,11Z,14Z,17Z)-eicosapentaenoyl-CoA + sn-glycerol-3-phosphate -> 1-acylglycerol-3P-5,8,11,14,17-eico + CoA  (system)

41. HMR_0526, EC 2.3.1.15
   (7Z,10Z,13Z,16Z,19Z)-docosapentaenoyl-CoA + sn-glycerol-3-phosphate -> 1-acylglycerol-3P-7,10,13,16,19-docosa + CoA  (system)

42. HMR_0527, EC 2.3.1.15
   (9Z,12Z,15Z,18Z,21Z)-tetracosapentaenoyl-CoA + sn-glycerol-3-phosphate -> 1-acylglycerol-3P-9,12,15,18,21-tetra + CoA  (system)

43. HMR_0528, EC 2.3.1.15
   (6Z,9Z,12Z,15Z,18Z,21Z)-tetracosahexaenoyl-CoA + sn-glycerol-3-phosphate -> 1-acylglycerol-3P-6,9,12,15,18,21-tetra + CoA  (system)

44. HMR_0529, EC 2.3.1.15
   (4Z,7Z,10Z,13Z,16Z,19Z)-docosahexaenoyl-CoA + sn-glycerol-3-phosphate -> 1-acylglycerol-3P-4,7,10,13,16,19-doco + CoA  (system)

45. HMR_0530, EC 2.3.1.15
   (11Z,14Z,17Z)-eicosatrienoyl-CoA + sn-glycerol-3-phosphate -> 1-acylglycerol-3P-11,14,17-eico + CoA  (system)

46. HMR_0531, EC 2.3.1.15
   13,16,19-docosatrienoyl-CoA + sn-glycerol-3-phosphate -> 1-acylglycerol-3P-13,16,19-doco + CoA  (system)

47. HMR_0532, EC 2.3.1.15
   10,13,16,19-docosatetraenoyl-CoA + sn-glycerol-3-phosphate -> 1-acylglycerol-3P-10,13,16,19-doco + CoA  (system)

48. HMR_0533, EC 2.3.1.15
   12,15,18,21-tetracosatetraenoyl-CoA + sn-glycerol-3-phosphate -> 1-acylglycerol-3P-12,15,18,21-tetra + CoA  (system)

49. HMR_0534, EC 2.3.1.15
   linoleoyl-CoA + sn-glycerol-3-phosphate -> 1-acylglycerol-3P-lin + CoA  (system)

50. HMR_0535, EC 2.3.1.15
   gamma-linolenoyl-CoA + sn-glycerol-3-phosphate -> 1-acylglycerol-3P-gamma-lin + CoA  (system)

51. HMR_0536, EC 2.3.1.15
   dihomo-gamma-linolenoyl-CoA + sn-glycerol-3-phosphate -> 1-acylglycerol-3P-dihomo-gamma + CoA  (system)

52. HMR_0537, EC 2.3.1.15
   arachidonyl-CoA + sn-glycerol-3-phosphate -> 1-acylglycerol-3P-arach + CoA  (system)

53. HMR_0538, EC 2.3.1.15
   (7Z,10Z,13Z,16Z)-docosatetraenoyl-CoA + sn-glycerol-3-phosphate -> 1-acylglycerol-3P-7,10,13,16-docosa + CoA  (system)

54. HMR_0539, EC 2.3.1.15
   (9Z,12Z,15Z,18Z)-tetracosatetraenoyl-CoA + sn-glycerol-3-phosphate -> 1-acylglycerol-3P-9,12,15,18-tetraco + CoA  (system)

55. HMR_0540, EC 2.3.1.15
   (6Z,9Z,12Z,15Z,18Z)-tetracosapentaenoyl-CoA + sn-glycerol-3-phosphate -> 1-acylglycerol-3P-6,9,12,15,18-tetraco + CoA  (system)

56. HMR_0541, EC 2.3.1.15
   (4Z,7Z,10Z,13Z,16Z)-docosapentaenoyl-CoA + sn-glycerol-3-phosphate -> 1-acylglycerol-3P-4,7,10,13,16-docosa + CoA  (system)

57. HMR_0542, EC 2.3.1.15
   (11Z,14Z)-eicosadienoyl-CoA + sn-glycerol-3-phosphate -> 1-acylglycerol-3P-11,14-eicosa + CoA  (system)

58. HMR_0543, EC 2.3.1.15
   (13Z,16Z)-docosadienoyl-CoA + sn-glycerol-3-phosphate -> 1-acylglycerol-3P-13,16-docosa + CoA  (system)

59. HMR_0544, EC 2.3.1.15
   10,13,16-docosatrienoyl-CoA + sn-glycerol-3-phosphate -> 1-acylglycerol-3P-10,13,16-docosa + CoA  (system)

60. HMR_0673, EC 2.7.1.94
   1-acylglycerol-LD-TG1 pool + ATP -> 1-acylglycerol-3P-LD-TG1 pool + ADP  (system)

61. HMR_0588, EC 2.3.1.51
   1-acylglycerol-3P-LD-TG1 pool + acyl-CoA-LD-TG2 pool -> CoA + phosphatidate-LD-TAG pool  (system)

62. HMR_0596, EC 3.1.3.4
   H2O + phosphatidate-LD-TAG pool -> 1,2-diacylglycerol-LD-TAG pool + phosphate  (system)

63. HMR_0674, EC 2.7.1.94
   1-acylglycerol-LD-PC pool + ATP -> 1-acylglycerol-3P-LD-PC pool + ADP  (system)

64. HMR_0675, EC 2.7.1.94
   1-acylglycerol-LD-PE pool + ATP -> 1-acylglycerol-3P-LD-PE pool + ADP  (system)

65. HMR_0676, EC 2.7.1.94
   1-acylglycerol-LD-PS pool + ATP -> 1-acylglycerol-3P-LD-PS pool + ADP  (system)

66. HMR_0677, EC 2.7.1.94
   1-acylglycerol-LD-PI pool + ATP -> 1-acylglycerol-3P-LD-PI pool + ADP  (system)

67. Acylglycerol Kinase, EC 2.7.1.94
   1-acylglycerol-LD-SM pool + ATP -> 1-acylglycerol-3P-LD-SM pool + ADP  (system)

68. HMR_4390, EC 3.1.3.1
   DHAP + H2O -> glycerone + phosphate  (system)

69. HMR_5254, EC 3.1.1.4
   H2O + PC-LD pool -> 2-lysolecithin pool + fatty acid-LD-PC pool  (system)

70. HMR_7599, EC 2.7.8.1
   1-alkyl-2-acylglycerol + CDP-ethanolamine -> 1-alkyl-2-acylglycerophosphoethanolamine + CMP  (system)

71. HMR_0453, EC 1.1.1.1, 1.1.1.2, 1.1.1.21, 1.1.1.72
   glyceraldehyde + H+ + NADPH <-> glycerol + NADP+  (system)

72. HMR_0458, EC 1.1.1.1, 1.1.1.2, 1.1.1.21, 1.1.1.72
   glycerol + NADP+ -> glyceraldehyde + H+ + NADPH  (system)

73. HMR_0456, EC 1.2.1.3
   glyceraldehyde + H2O + NAD+ -> glycerate + H+ + NADH  (system)

Subsystem: Glycerolipid metabolism